One subsystem of I48 (AGStecher/OMM12-Resource), a genome-scale metabolic model of Bacteroides caecimuris: 4 reactions and 1 gene.

1. rxn03391, EC 2.1.1.201
   S-Adenosyl-L-methionine + 2-Hexaprenyl-6-methoxy-1,4-benzoquinone => H+ + S-Adenosyl-homocysteine + 2-Hexaprenyl-3-methyl-6-methoxy-1,4-benzoquinone  (cytosol)
   Genes: QQR18561_1

2. rxn03397_c0, EC 2.1.1.201
   S-Adenosyl-L-methionine + 2-Octaprenyl-6-methoxy-1,4-benzoquinone => H+ + S-Adenosyl-homocysteine + 2-Octaprenyl-3-methyl-6-methoxy-1,4-benzoquinone  (cytosol)
   Genes: QQR18561_1

3. 2-Octaprenyl-6-methoxy-benzoquinol methylase, EC 2.1.1.201
   S-Adenosyl-L-methionine + 2-Octaprenyl-6-methoxy-1,4-benzoquinol => H+ + S-Adenosyl-homocysteine + 2-Octaprenyl3-methyl-6-methoxy- 1,4-benzoquinol  (cytosol)
   Genes: QQR18561_1

4. R08774, EC 2.1.1.201
   S-Adenosyl-L-methionine + 2-Polyprenyl-6-methoxy-1,4-benzoquinone => H+ + S-Adenosyl-homocysteine + 2-Polyprenyl-3-methyl-6-methoxy-1,4-benzoquinone  (cytosol)
   Genes: QQR18561_1

Subsystem: ubiquinol-6 biosynthesis from 4-aminobenzoate (yeast)